p-cymene degradation to p-cumate in an organism or community that the file does not name
Subsystem of ecoli_k12_genome (kshitijtandon/fisabio-gapseq-workshop), a genome-scale metabolic model of an organism or community that the file does not name. It holds 5 reactions and 8 genes.

- H2O + NAD + Benzaldehyde ⇌ 2 H+ + NADH + Benzoate in the cytosol. Benzaldehyde:NAD+ oxidoreductase (EC 1.2.1.29), encoded by NP_414846.1 or NP_415816.1 or NP_415903.4 or NP_415933.1 or NP_415961.1 or NP_416042.2 or NP_417147.1 or NP_418045.4. KEGG R01419, R01486; MetaNetX MNXR96365.
- H2O + NAD + Gentisate aldehyde ⇌ 2 H+ + NADH + Gentisate in the cytosol. Gentisate aldehyde:NAD+ oxidoreductase (EC 1.2.1.29), encoded by NP_414846.1 or NP_415816.1 or NP_415903.4 or NP_415933.1 or NP_415961.1 or NP_416042.2 or NP_417147.1 or NP_418045.4. KEGG R02655; MetaNetX MNXR105348.
- H2O + NAD + 4-Hydroxyphenylacetaldehyde ⇌ 2 H+ + NADH + 4-Hydroxyphenylacetate in the cytosol. 4-Hydroxyphenylacetaldehyde:NAD+ oxidoreductase (EC 1.2.1.5), encoded by NP_414846.1 or NP_415816.1 or NP_415903.4 or NP_415933.1 or NP_415961.1 or NP_416042.2 or NP_417147.1 or NP_418045.4. MetaNetX MNXR95004.
- H2O + NAD + Protocatechuatealdehyde ⇌ 2 H+ + NADH + Homoprotocatechuate in the cytosol. 3,4-Dihydroxyphenylacetaldehyde:NAD+ oxidoreductase (EC 1.2.1.5), encoded by NP_414846.1 or NP_415816.1 or NP_415903.4 or NP_415933.1 or NP_415961.1 or NP_416042.2 or NP_417147.1 or NP_418045.4. KEGG R03300; MetaNetX MNXR94831.
- H2O + NAD + Cuminaldehyde ⇌ 2 H+ + NADH + p-Cumate in the cytosol. p-cumic aldehyde:NAD+ oxidoreductase (EC 1.2.1.29), encoded by NP_414846.1 or NP_415816.1 or NP_415903.4 or NP_415933.1 or NP_415961.1 or NP_416042.2 or NP_417147.1 or NP_418045.4. KEGG R05235; MetaNetX MNXR109411.

Genes: NP_414846.1, NP_415816.1, NP_415903.4, NP_415933.1, NP_415961.1, NP_416042.2, NP_417147.1, NP_418045.4